Sulfur cycle - Arthrobacter sp. EM1
KEGG pathway arte01320
Organism: Arthrobacter sp. EM1 (Prokaryotes > Bacteria > Actinomycetota > Arthrobacter)
The steps and any description are KEGG's general ones. This genome's genes are matched to them by orthology.
Only part of this genome's gene assignments is listed here.
Class: Pathway map

[Reactions]
* Sulfate => Adenylyl sulfate. ATP + Sulfate <=> Diphosphate + Adenylyl sulfate (R00529, EC 2.7.7.4). Catalysed by sulfate adenylyltransferase subunit 2: cysD (QI450_13245).

[Modules complete in this genome]
* Cysteine biosynthesis, serine => cysteine (M00021)
